sucrose degradation I (sucrose phosphotransferase) in an organism or community that the file does not name
Subsystem of YL27 (AGStecher/OMM12-Resource), a genome-scale metabolic model of an organism or community that the file does not name. It holds 3 reactions.

reaction | equation | compartment | EC | gene rule | PMID
ATP:D-fructose 6-phosphotransferase | ATP + D-Fructose → H+ + ADP + D-fructose-6-phosphate | cytosol | 2.7.1.4 | - | -
ATP:D-fructose 6-phosphotransferase | ATP + D-Fructose → H+ + ADP + 6-O-phosphonato-beta-D-fructofuranose | cytosol | 2.7.1.4 | - | -
ATP:D-fructose 6-phosphotransferase | ATP + FRUCTOSE → H+ + ADP + 6-O-phosphonato-beta-D-fructofuranose | cytosol | 2.7.1.4 | - | -